# Cardiolipin Biosynthesis CL(a-13:0/18:2(9Z,11Z)/i-16:0/i-17:0)[rac] (SMP0537781)

Organism: Bos taurus
Category: Metabolite Pathway / Metabolic
Propagated by homology from SMP0352734

## Summary
Cardiolipin (CL) is an important component of the inner mitochondrial membrane where it constitutes about 20% of the total lipid composition. It is essential for the optimal function of numerous enzymes that are involved in mitochondrial energy metabolism (Wikipedia). Cardiolipin biosynthesis occurs mainly in the mitochondria, but there also exists an alternative synthesis route for CDP-diacylglycerol that takes place in the endoplasmic reticulum. This second route may supplement this pathway. All membrane-localized enzymes are coloured dark green in the image. First, dihydroxyacetone phosphate (or glycerone phosphate) from glycolysis is used by the cytosolic enzyme glycerol-3-phosphate dehydrogenase [NAD(+)] to synthesize sn-glycerol 3-phosphate. Second, the mitochondrial outer membrane enzyme glycerol-3-phosphate acyltransferase esterifies an acyl-group to the sn-1 position of sn-glycerol 3-phosphate to form 1-acyl-sn-glycerol 3-phosphate (lysophosphatidic acid or LPA). Third, the enzyme 1-acyl-sn-glycerol-3-phosphate acyltransferase converts LPA into phosphatidic acid (PA or 1,2-diacyl-sn-glycerol 3-phosphate) by esterifying an acyl-group to the sn-2 position of the glycerol backbone. PA is then transferred to the inner mitochondrial membrane to continue cardiolipin synthesis. Fourth, magnesium-dependent phosphatidate cytidylyltransferase catalyzes the conversion of PA into CDP-diacylglycerol. Fifth, CDP-diacylglycerol--glycerol-3-phosphate 3-phosphatidyltransferase synthesizes phosphatidylglycerophosphate (PGP). Sixth, phosphatidylglycerophosphatase and protein-tyrosine phosphatase dephosphorylates PGP to form phosphatidylglycerol (PG). Last, cardiolipin synthase catalyzes the synthesis of cardiolipin by transferring a phosphatidyl group from a second CDP-diacylglycerol to PG. It requires a divalent metal cation cofactor.

## Reactions among these elements
1. Dihydroxyacetone phosphate + NADH => Glycerol 3-phosphate + NAD; enzyme: Glycerol-3-phosphate dehydrogenase [NAD(+)], cytoplasmic (GPD1)
2. Anteisotridecanoyl-CoA + Glycerol 3-phosphate => Coenzyme A + LysoPA(a-13:0/0:0); enzyme: Glycerol-3-phosphate acyltransferase
3. LysoPA(a-13:0/0:0) + (9Z,11Z)-Octadecadienoyl-CoA => PA(a-13:0/18:2(9Z,11Z)) + Coenzyme A; enzyme: 1-Acyl-sn-glycerol-3-phosphate acyltransferase epsilon
4. Cytidine triphosphate + PA(a-13:0/18:2(9Z,11Z)) => Pyrophosphate + CDP-DG(a-13:0/18:2(9Z,11Z)); enzyme: Phosphatidate cytidylyltransferase 2
5. CDP-DG(a-13:0/18:2(9Z,11Z)) + Glycerol 3-phosphate => PGP(a-13:0/18:2(9Z,11Z)) + Cytidine monophosphate; enzyme: CDP-diacylglycerol--glycerol-3-phosphate 3-phosphatidyltransferase, mitochondrial

## Proteins
Glycerol-3-phosphate dehydrogenase [NAD(+)], cytoplasmic (GPD1, Q5EA88); Glycerol-3-phosphate dehydrogenase [NAD(+)], cytoplasmic (GPD1, Q2HJE6); Phosphatidate cytidylyltransferase 2 (CDS2, A0JNC1); CDP-diacylglycerol--glycerol-3-phosphate 3-phosphatidyltransferase, mitochondrial (PGS1, Q2KJ28); Glycerol-3-phosphate acyltransferase; 1-Acyl-sn-glycerol-3-phosphate acyltransferase epsilon; Phosphatidylglycerophosphatase and protein-tyrosine phosphatase 1; Cardiolipin synthase

## Genes in the diagram
GPAM, AGPAT4, PTPMT1, CRLS1

## Metabolites
(9Z,11Z)-Octadecadienoyl-CoA; Anteisotridecanoyl-CoA; CDP-DG(a-13:0/18:2(9Z,11Z)); CDP-DG(i-16:0/i-17:0); Coenzyme A; Cytidine monophosphate; Cytidine triphosphate; Dihydroxyacetone phosphate; Glycerol 3-phosphate; Hydrogen Ion; LysoPA(a-13:0/0:0); NAD; NADH; PA(a-13:0/18:2(9Z,11Z)); PG(16:0/16:0); PGP(a-13:0/18:2(9Z,11Z)); Phosphate; Pyrophosphate; Water

## References
PMID 16305752, PMID 16276094, PMID 19393038